Pathway: Carbon fixation in photosynthetic organisms - Yersinia pseudotuberculosis YPIII (serotype O:3)
KEGG pathway ypy00710
Organism: Yersinia pseudotuberculosis YPIII (serotype O:3) (Prokaryotes > Bacteria > Enterobacteria > Yersinia)
The steps and any description are KEGG's general ones. This genome's genes are matched to them by orthology.
Class: Metabolism > Energy metabolism

## CAM (Crassulacean acid metabolism), dark (module M00168, complete in this genome)
(1) Phosphoenolpyruvate + CO2 => Oxaloacetate. Orthophosphate + Oxaloacetate <=> H2O + Phosphoenolpyruvate + CO2 (R00345, EC 4.1.1.31). Catalysed by phosphoenolpyruvate carboxylase: YPK_4091.
(2) Oxaloacetate => (S)-Malate. (S)-Malate + NAD+ <=> Oxaloacetate + NADH + H+ (R00342, EC 1.1.1.37). Catalysed by malate dehydrogenase: YPK_3761.

## Reductive pentose phosphate cycle (Calvin cycle) (module M00165, partly present)
(1) CO2 + D-Ribulose 1,5-bisphosphate => 3-Phospho-D-glycerate. Reaction R00024. No gene is listed for this step.
(2) 3-Phospho-D-glycerate => 3-Phospho-D-glyceroyl phosphate. ATP + 3-Phospho-D-glycerate <=> ADP + 3-Phospho-D-glyceroyl phosphate (R01512, EC 2.7.2.3). Catalysed by phosphoglycerate kinase: YPK_0852.
(3) 3-Phospho-D-glyceroyl phosphate => D-Glyceraldehyde 3-phosphate. D-Glyceraldehyde 3-phosphate + Orthophosphate + NAD+ <=> 3-Phospho-D-glyceroyl phosphate + NADH + H+ (R01061, EC 1.2.1.12). Catalysed by glyceraldehyde 3-phosphate dehydrogenase (phosphorylating): YPK_2096.
(4) D-Glyceraldehyde 3-phosphate <=> Glycerone phosphate (R01015, EC 5.3.1.1). Catalysed by triosephosphate isomerase (TIM): YPK_4118.
(5) D-Glyceraldehyde 3-phosphate + Glycerone phosphate => D-Fructose 1,6-bisphosphate. D-Fructose 1,6-bisphosphate <=> Glycerone phosphate + D-Glyceraldehyde 3-phosphate (R01068, EC 4.1.2.13). Catalysed by fructose-bisphosphate aldolase, class II: YPK_0853, YPK_0129.
(6) D-Fructose 1,6-bisphosphate => D-Fructose 6-phosphate. D-Fructose 1,6-bisphosphate + H2O <=> D-Fructose 6-phosphate + Orthophosphate (R00762, EC 3.1.3.11). Catalysed by fructose-1,6-bisphosphatase II: YPK_4114; fructose-1,6-bisphosphatase I: YPK_3766.
(7) D-Fructose 6-phosphate + D-Glyceraldehyde 3-phosphate <=> D-Erythrose 4-phosphate + D-Xylulose 5-phosphate (R01067, EC 2.2.1.1). Catalysed by transketolase: YPK_3382, YPK_3383, YPK_0850.
(8) D-Erythrose 4-phosphate + Glycerone phosphate => Sedoheptulose 1,7-bisphosphate. Sedoheptulose 1,7-bisphosphate <=> Glycerone phosphate + D-Erythrose 4-phosphate (R01829, EC 4.1.2.13). Catalysed by fructose-bisphosphate aldolase, class II: YPK_0853, YPK_0129.
(9) From the product of step 7: D-Erythrose 4-phosphate + D-Fructose 6-phosphate => Sedoheptulose 7-phosphate + D-Glyceraldehyde 3-phosphate. Sedoheptulose 7-phosphate + D-Glyceraldehyde 3-phosphate <=> D-Erythrose 4-phosphate + D-Fructose 6-phosphate (R08575, EC 2.2.1.2). Catalysed by transaldolase: YPK_3599.
(10) From the product of step 8: Sedoheptulose 1,7-bisphosphate => Sedoheptulose 7-phosphate. Reaction R01845. No gene is listed for this step.
(11) Sedoheptulose 7-phosphate + D-Glyceraldehyde 3-phosphate <=> D-Ribose 5-phosphate + D-Xylulose 5-phosphate (R01641, EC 2.2.1.1). Catalysed by transketolase: YPK_3382, YPK_3383, YPK_0850.
(12) D-Ribose 5-phosphate <=> D-Ribulose 5-phosphate (R01056, EC 5.3.1.6). Catalysed by ribose 5-phosphate isomerase A: YPK_0858, YPK_2769; ribose 5-phosphate isomerase B: YPK_3422.
(13) From the product of step 11: D-Xylulose 5-phosphate => D-Ribulose 5-phosphate. D-Ribulose 5-phosphate <=> D-Xylulose 5-phosphate (R01529, EC 5.1.3.1). Catalysed by ribulose-phosphate 3-epimerase: YPK_0229.
(14) D-Ribulose 5-phosphate => D-Ribulose 1,5-bisphosphate. ATP + D-Ribulose 5-phosphate <=> ADP + D-Ribulose 1,5-bisphosphate (R01523, EC 2.7.1.19). Catalysed by phosphoribulokinase: YPK_0254.

## Further reactions
Oxaloacetate => Phosphoenolpyruvate. ATP + Oxaloacetate <=> ADP + Phosphoenolpyruvate + CO2 (R00341, EC 4.1.1.49). Catalysed by phosphoenolpyruvate carboxykinase (ATP): YPK_0174.
(S)-Malate <=> Pyruvate + CO2. (S)-Malate + NADP+ <=> Pyruvate + CO2 + NADPH + H+ (R00216, EC 1.1.1.40). Catalysed by malate dehydrogenase (oxaloacetate-decarboxylating)(NADP+): YPK_1391.

## Modules complete in this genome
CAM (Crassulacean acid metabolism), dark (M00168)
